AGORA2 Pseudomonas aeruginosa ATCC 14886: Tyrosine metabolism
Organism: Pseudomonas aeruginosa ATCC 14886
22 reactions and 56 genes.
Reactions are grouped by the subsystem they have in other AGORA2 strains.

- 3,4-Dihydroxymandelaldehyde + H+ + NADH ⇌ 3,4-Dihydroxyphenylethyleneglycol + NAD+ in the cytoplasm. 3, 4-Dihydroxyphenylethyleneglycol:NAD+ Oxidoreductase (EC 1.1.1.1), encoded by PABE171_RS16885 or PABE171_RS11000 or WP_003113628.1 or WP_003123144.1 or PABE171_RS16745 or PABE171_RS21820 or WP_003121937.1 or WP_003122657.1 or WP_003113749.1 or PABE171_RS28850 or PABE171_RS16430 or PABE171_RS01610 or WP_003121899.1.
- 3-Hydroxyphenylacetate + H+ + NADH + O2 → (3,4-dihydroxyphenyl)acetate + H2O + NAD+ in the cytoplasm. 3-Hydroxyphenylacetate,NADH:oxygen oxidoreductase (3-hydroxylating) (EC 1.14.13.3), encoded by PABE171_RS16525 or PABE171_RS04660.
- (3,4-dihydroxyphenyl)acetate + O2 → 5-Carboxymethyl-2-hydroxymuconate semialdehyde + H+ in the cytoplasm. 3,4-dihydroxyphenylacetate 2,3-dioxygenase (EC 1.13.11.15), encoded by PABE171_RS04485 or WP_003121926.1 or WP_003121926.1 or PABE171_RS04485.
- 5-Carboxymethyl-2-hydroxymuconate semialdehyde + H2O + NAD+ → 5-Carboxymethyl-2-hydroxymuconate + 2 H+ + NADH in the cytoplasm. 4 carboxy 2 hydroxymuconate 6 semialdehyde dehydrogenase (EC 1.1.1.312), encoded by PABE171_RS04490 or WP_003121927.1.
- 5-Carboxymethyl-2-hydroxymuconate ⇌ 5-Carboxy-2-oxohept-3-enedioate in the cytoplasm. 5 carboxymethyl 2 hydroxymuconate delta isomerase (EC 5.3.3.10), encoded by PABE171_RS04480.
- 5-Carboxy-2-oxohept-3-enedioate + H+ → 2-Hydroxyhepta-2-4-dienedioate + CO2 in the cytoplasm. 5 carboxy 2 oxohept 3 enedioate decarboxylation (EC 4.1.1.68), encoded by PABE171_RS04495 or PABE171_RS04500.
- 2-Hydroxyhepta-2-4-dienedioate ⇌ 2-Oxohept-3-ene-1,7-dioate in the cytoplasm. 2-hydroxyhepta-2,4-diene-1,7-dioate isomerase (EC 4.1.1.68), encoded by PABE171_RS04495 or PABE171_RS04500.
- 2-Oxohept-3-ene-1,7-dioate + H2O → 2,4-Dihydroxyhept-2-enedioate in the cytoplasm. 2-oxo-hept-3-ene-1,7-dioate hydratase (EC 4.2.1.-), encoded by WP_003101261.1 or PABE171_RS04470.
- 2,4-Dihydroxyhept-2-enedioate → Pyruvate + Succinic semialdehyde in the cytoplasm. 2,4-dihydroxyhept-2-ene-1,7-dioic acid aldolase (EC 4.1.2.52), encoded by PABE171_RS04465 or WP_003113007.1.
- 4-hydroxyphenylacetate + H+ + NADH + O2 → (3,4-dihydroxyphenyl)acetate + H2O + NAD+ in the cytoplasm. 4-hydroxyphenylacetate,nadh[c]:oxygen oxidoreductase (3-hydroxylating) (EC 1.14.13.3), encoded by PABE171_RS16525 or PABE171_RS04660.
- 2,5-dihydroxybenzoate + O2 ⇌ H+ + Maleylpyruvate in the cytoplasm. Gentisate:oxygen 1,2-oxidoreductase (decyclizing), encoded by PABE171_RS15750 or WP_003122664.1.
- L-Arogenate + NAD+ ⇌ CO2 + NADH + L-tyrosine in the cytoplasm. Arogenate dehydrogenase (NAD+) (EC 1.3.1.43), encoded by 1163392.3.1905_23.peg.
- 2-Oxoglutarate + L-tyrosine ⇌ 3-(4-hydroxyphenyl)pyruvate + L-glutamate in the cytoplasm. Tyrosine Transaminase (EC 2.6.1.1, 2.6.1.5, 2.6.1.57, 2.6.1.9), encoded by 1163392.3.1918_16.peg or 1163392.3.284_21.peg or 1163392.3.3652_21.peg or 1163392.3.4805_20.peg or 1163392.3.820_21.peg or 1163392.3.882_21.peg.
- 3-(4-hydroxyphenyl)pyruvate + O2 → CO2 + homogentisate in the cytoplasm. 4-Hydroxyphenylpyruvate:Oxygen Oxidoreductase (EC 1.13.11.27), encoded by WP_003121659.1 or PABE171_RS19755 or WP_003106569.1 or PABE171_RS00755 or WP_003121659.1 or WP_003106569.1 or PABE171_RS19755 or PABE171_RS00755.
- homogentisate + O2 → 4-maleylacetoacetate + H+ in the cytoplasm. Homogentisate:Oxygen 1, 2-Oxidoreductase (Decyclizing) (EC 1.13.11.5), encoded by PABE171_RS01520 or WP_003100397.1.
- 3-(4-hydroxyphenyl)pyruvate + CoA + Oxidized ferredoxin + H+ ⇌ CO2 + Reduced ferredoxin + 4-Hydroxyphenylacetyl-CoA in the cytoplasm. indolepyruvate ferredoxin oxidoreductase (hydroxyphenylpyvurate) (EC 1.2.7.8), no gene assigned.
- 4-hydroxyphenylacetate + ATP + CoA ⇌ AMP + 4-Hydroxyphenylacetyl-CoA + Diphosphate in the cytoplasm. phenylacetate-CoA ligase (hydroxyphenylacetate) (EC 6.2.1.-), no gene assigned.
- NAD+ + Prephenate → 3-(4-hydroxyphenyl)pyruvate + CO2 + NADH in the cytoplasm. prephenate dehydrogenase (EC 1.3.1.12), encoded by 1163392.3.1905_23.peg.
- NADP+ + Prephenate → 3-(4-hydroxyphenyl)pyruvate + CO2 + NADPH in the cytoplasm. PrephenateNADP+ oxidoreductase(decarboxylating) (EC 1.3.1.13), encoded by PABE171_RS09490.
- ATP + H+ + Protein tyrosine ⇌ Protein Tyrosine Phosphate + ADP in the cytoplasm. ATP:[protein]-L-tyrosine O-phosphotransferase (receptor-type), encoded by WP_003122628.1 or WP_033868257.1 or WP_003121635.1 or WP_003122884.1 or WP_003122570.1 or WP_003119859.1 or WP_033868315.1 or WP_003116398.1 or WP_003112961.1 or WP_003121695.1 or WP_003102170.1 or WP_003123577.1.
- S-Adenosyl-L-methionine + Tyramine → N-methyltyraminium + S-Adenosyl-L-homocysteine + H+ in the cytoplasm. Catechol O-Methyltransferase (EC 2.1.1.6), encoded by PABE171_RS13180.
- 2,5-dihydroxybenzoate + Hydrogen peroxide + H+ → Gentisate aldehyde + H2O + O2 in the cytoplasm. Aldehyde Oxidase Tyrosine Metabolism irreversible, encoded by WP_003121993.1.

Genes: PABE171_RS16885, PABE171_RS11000, WP_003113628.1, WP_003123144.1, PABE171_RS16745, PABE171_RS21820, WP_003121937.1, WP_003122657.1, WP_003113749.1, PABE171_RS28850, PABE171_RS16430, PABE171_RS01610, WP_003121899.1, WP_003121659.1, PABE171_RS19755, WP_003106569.1, PABE171_RS00755, PABE171_RS16525, PABE171_RS04660, PABE171_RS04490, WP_003121927.1, PABE171_RS04495, PABE171_RS04500, PABE171_RS04480, PABE171_RS04465, WP_003113007.1, PABE171_RS04485, WP_003121926.1, PABE171_RS15750, WP_003122664.1, PABE171_RS01520, WP_003100397.1, 1163392.3.1905_23.peg, WP_003101261.1, PABE171_RS04470, PABE171_RS09490, WP_003122628.1, WP_033868257.1, WP_003121635.1, WP_003122884.1, WP_003122570.1, WP_003119859.1, WP_033868315.1, WP_003116398.1, WP_003112961.1, WP_003121695.1, WP_003102170.1, WP_003123577.1, PABE171_RS13180, 1163392.3.1918_16.peg, 1163392.3.284_21.peg, 1163392.3.3652_21.peg, 1163392.3.4805_20.peg, 1163392.3.820_21.peg, 1163392.3.882_21.peg, WP_003121993.1